Organism: Escherichia coli 536
Category: Metabolite Pathway / Metabolic
Propagated by homology from SMP0002078

Summary:
Many bacteria can produce hydrogen sulfide, which can be used as defense system against antibiotics and oxidative stress. This pathway is one of the hydrogen sulfide biosynthesis pathways (totally two). L-Cysteine is transported by L-cysteine ABC transporter and convert to 3-mercaptopyruvic acid by facilitation of aspartate aminotransferase. 3-Mercaptopyruvic acid is later catalyzed to form pyruvic acid and hydrogen sulfide by 3-mercaptopyruvate sulfurtransferase.

References:
PMID 3897210, PMID 3521591, PMID 6378205, PMID 14672665, PMID 7982894, PMID 9205837, PMID 9097040, PMID 9278503, PMID 16738553, PMID 8550423

Pathway: Hydrogen Sulfide Biosynthesis I (SMP0363112)